Microbial metabolism in diverse environments - Cellulophaga algicola (part 2 of 2)
KEGG pathway cao01120
Organism: Cellulophaga algicola (Prokaryotes > Bacteria > Bacteroidota > Cellulophaga)
Projected from a reference pathway through KEGG orthologs, so not all of it need apply to this organism.

## Further reactions
- Pyruvate <=> Phosphoenolpyruvate. ATP + Pyruvate <=> ADP + Phosphoenolpyruvate (R00200, EC 2.7.1.40). Catalysed by pyruvate kinase: Celal_1276, Celal_2937.
- Pyruvate <=> Acetyl-CoA. Pyruvate + CoA + NAD+ <=> Acetyl-CoA + CO2 + NADH + H+ (R00209, EC 1.2.1.104). Catalysed by pyruvate dehydrogenase E1 component subunit alpha: Celal_0748; pyruvate dehydrogenase E1 component subunit beta: Celal_2152; dihydrolipoyl dehydrogenase: Celal_2871, Celal_3632; pyruvate dehydrogenase E2 component (dihydrolipoyllysine-residue acetyltransferase): Celal_0747.
- Succinate semialdehyde <=> Succinate. Succinate semialdehyde + NAD+ + H2O <=> Succinate + NADH + H+ (R00713, EC 1.2.1.16). Catalysed by succinate-semialdehyde dehydrogenase / glutarate-semialdehyde dehydrogenase: Celal_0418, Celal_2944, Celal_3975, Celal_3978.
- Succinate semialdehyde <=> Succinate. Succinate semialdehyde + NADP+ + H2O <=> Succinate + NADPH + H+ (R00714, EC 1.2.1.16, 1.2.1.79). Catalysed by succinate-semialdehyde dehydrogenase / glutarate-semialdehyde dehydrogenase: Celal_0418, Celal_2944, Celal_3975, Celal_3978.
- (S)-3-Hydroxybutanoyl-CoA <=> Acetoacetyl-CoA. (S)-3-Hydroxybutanoyl-CoA + NADP+ <=> Acetoacetyl-CoA + NADPH + H+ (R01976, EC 1.1.1.157). Catalysed by 3-hydroxybutyryl-CoA dehydrogenase: Celal_4249.
- L-Glutamate <=> L-Glutamine. 2 L-Glutamate + NADP+ <=> L-Glutamine + 2-Oxoglutarate + NADPH + H+ (R00114, EC 1.4.1.13). Catalysed by glutamate synthase (NADPH) large chain: Celal_0768; glutamate synthase (NADPH) small chain: Celal_0769.
- L-Glutamate <=> 2-Oxoglutarate. L-Glutamate + NAD+ + H2O <=> 2-Oxoglutarate + Ammonia + NADH + H+ (R00243, EC 1.4.1.3). Catalysed by glutamate dehydrogenase (NAD(P)+): Celal_0994.
- 2-Oxoglutarate <=> Succinyl-CoA. 2-Oxoglutarate + CoA + NAD+ <=> Succinyl-CoA + CO2 + NADH + H+ (R08549, EC 1.2.1.105). Catalysed by 2-oxoglutarate dehydrogenase E1 component: Celal_2026; dihydrolipoyl dehydrogenase: Celal_2871, Celal_3632; 2-oxoglutarate dehydrogenase E2 component (dihydrolipoamide succinyltransferase): Celal_2027, Celal_2421.
- L-Glutamate <=> L-Glutamyl-tRNA(Glu). tRNA(Glu) + L-Glutamate + ATP <=> L-Glutamyl-tRNA(Glu) + Diphosphate + AMP (R05578, EC 6.1.1.17). Catalysed by glutamyl-tRNA synthetase: Celal_1483.
- L-Glutamyl-tRNA(Glu) <=> (S)-4-Amino-5-oxopentanoate. L-Glutamyl-tRNA(Glu) + NADPH + H+ <=> (S)-4-Amino-5-oxopentanoate + tRNA(Glu) + NADP+ (R04109, EC 1.2.1.70). Catalysed by glutamyl-tRNA reductase: Celal_1643.
- (S)-4-Amino-5-oxopentanoate <=> 5-Aminolevulinate. 5-Aminolevulinate <=> (S)-4-Amino-5-oxopentanoate (R02272, EC 5.4.3.8). Catalysed by glutamate-1-semialdehyde 2,1-aminomutase: Celal_0793.
- 5-Aminolevulinate <=> Porphobilinogen. 2 5-Aminolevulinate <=> Porphobilinogen + 2 H2O (R00036, EC 4.2.1.24). Catalysed by porphobilinogen synthase: Celal_1629.
- Porphobilinogen <=> Hydroxymethylbilane. 4 Porphobilinogen + H2O <=> Hydroxymethylbilane + 4 Ammonia (R00084, EC 2.5.1.61). Catalysed by hydroxymethylbilane synthase: Celal_1642.
- Hydroxymethylbilane <=> Uroporphyrinogen III. Hydroxymethylbilane <=> Uroporphyrinogen III + H2O (R03165, EC 4.2.1.75). Catalysed by uroporphyrinogen-III synthase: Celal_1028.
- Uroporphyrinogen III <=> Precorrin 2. 2 S-Adenosyl-L-methionine + Uroporphyrinogen III <=> 2 S-Adenosyl-L-homocysteine + Precorrin 2 (R03194, EC 2.1.1.107). Catalysed by uroporphyrin-III C-methyltransferase: Celal_1363, Celal_2171.
- 3-Phospho-D-glycerate <=> 3-Phosphonooxypyruvate. 3-Phospho-D-glycerate + NAD+ <=> 3-Phosphonooxypyruvate + NADH + H+ (R01513, EC 1.1.1.95). Catalysed by D-3-phosphoglycerate dehydrogenase / 2-oxoglutarate reductase: Celal_0040, Celal_1890, Celal_4203.
- D-Glyceraldehyde 3-phosphate <=> 3-Phospho-D-glycerate. D-Glyceraldehyde 3-phosphate + NADP+ + H2O <=> 3-Phospho-D-glycerate + NADPH + H+ (R01058, EC 1.2.1.9). Catalysed by glyceraldehyde-3-phosphate dehydrogenase (NADP+): Celal_3667.
- D-Fructose 6-phosphate <=> D-Fructose 1,6-bisphosphate. Diphosphate + D-Fructose 6-phosphate <=> Orthophosphate + D-Fructose 1,6-bisphosphate (R00764, EC 2.7.1.90). Catalysed by ATP-dependent phosphofructokinase / diphosphate-dependent phosphofructokinase: Celal_4209.
- D-Ribose 5-phosphate <=> 5-Phospho-alpha-D-ribose 1-diphosphate. ATP + D-Ribose 5-phosphate <=> AMP + 5-Phospho-alpha-D-ribose 1-diphosphate (R01049, EC 2.7.6.1). Catalysed by ribose-phosphate pyrophosphokinase: Celal_1904, Celal_3898.
- L-Serine <=> O-Acetyl-L-serine. L-Serine + Acetyl-CoA <=> O-Acetyl-L-serine + CoA (R00586, EC 2.3.1.30). Catalysed by serine O-acetyltransferase: Celal_3133, Celal_3139, Celal_4134.
- L-Serine <=> 5,10-Methylenetetrahydromethanopterin. L-Serine + 5,6,7,8-Tetrahydromethanopterin <=> 5,10-Methylenetetrahydromethanopterin + Glycine + H2O (R09099, EC 2.1.2.1). Catalysed by glycine hydroxymethyltransferase: Celal_3676.
- 2-Phospho-D-glycerate <=> 3-Phospho-D-glycerate (R01518, EC 5.4.2.11, 5.4.2.12). Catalysed by 2,3-bisphosphoglycerate-dependent phosphoglycerate mutase: Celal_2962; 2,3-bisphosphoglycerate-independent phosphoglycerate mutase: Celal_2269.
- alpha-D-Glucose 6-phosphate <=> beta-D-Fructose 6-phosphate (R02740, EC 5.3.1.9). Catalysed by glucose-6-phosphate isomerase: Celal_1189.
- Homogentisate <=> 4-Maleylacetoacetate. Homogentisate + Oxygen <=> 4-Maleylacetoacetate (R02519, EC 1.13.11.5). Catalysed by homogentisate 1,2-dioxygenase: Celal_1980.
- 4-Cresol <=> 4-Hydroxybenzaldehyde. 4-Cresol + 4 Oxidized azurin + H2O <=> 4-Hydroxybenzaldehyde + 4 Reduced azurin + 4 H+ (R02675, EC 1.17.9.1). Catalysed by 4-cresol dehydrogenase (hydroxylating) flavoprotein subunit: Celal_4032.
- D-Gluconic acid <=> 6-Phospho-D-gluconate. ATP + D-Gluconic acid <=> ADP + 6-Phospho-D-gluconate (R01737, EC 2.7.1.12). Catalysed by gluconokinase: Celal_4254.
- 2-Dehydro-3-deoxy-D-gluconate <=> (4S)-4,6-Dihydroxy-2,5-dioxohexanoate. 2-Dehydro-3-deoxy-D-gluconate + NAD+ <=> (4S)-4,6-Dihydroxy-2,5-dioxohexanoate + NADH + H+ (R01542, EC 1.1.1.127). Catalysed by 2-dehydro-3-deoxy-D-gluconate 5-dehydrogenase: Celal_2519.
- L-Aspartate 4-semialdehyde <=> (2S,4S)-4-Hydroxy-2,3,4,5-tetrahydrodipicolinate. L-Aspartate 4-semialdehyde + Pyruvate <=> (2S,4S)-4-Hydroxy-2,3,4,5-tetrahydrodipicolinate + H2O (R10147, EC 4.3.3.7). Catalysed by 4-hydroxy-tetrahydrodipicolinate synthase: Celal_4268.
- 3-Hydroxypimeloyl-CoA <=> 3-Oxopimeloyl-CoA. 3-Hydroxypimeloyl-CoA + NAD+ <=> 3-Oxopimeloyl-CoA + NADH + H+ (R05305, EC 1.1.1.35). Catalysed by 3-hydroxyacyl-CoA dehydrogenase: Celal_0104.
- 3-Oxopimeloyl-CoA <=> Glutaryl-CoA. 3-Oxopimeloyl-CoA + CoA <=> Glutaryl-CoA + Acetyl-CoA (R05586, EC 2.3.1.16). Catalysed by acetyl-CoA acyltransferase: Celal_0105.
- Ammonia <=> L-Glutamine. ATP + L-Glutamate + Ammonia <=> ADP + Orthophosphate + L-Glutamine (R00253, EC 6.3.1.2). Catalysed by glutamine synthetase: Celal_0404, Celal_0405.
- Acrylic acid <=> Acrylamide. Acrylic acid + Ammonia <=> Acrylamide + H2O (R05551, EC 3.5.1.4). Catalysed by amidase: Celal_2431.
- 3'-Phosphoadenylyl sulfate <=> Adenylyl sulfate. 3'-Phosphoadenylyl sulfate + H2O <=> Adenylyl sulfate + Orthophosphate (R00508, EC 3.1.3.7). Catalysed by bifunctional oligoribonuclease and PAP phosphatase NrnA: Celal_2756.
- O-Succinyl-L-homoserine + Hydrogen sulfide <=> L-Homocysteine + Succinate (R01288, EC 2.5.1.-). Catalysed by O-succinylhomoserine sulfhydrylase: Celal_2163.
- Thiosulfate <=> Sulfite. Thiosulfate + Cyanide ion <=> Sulfite + Thiocyanate (R01931, EC 2.8.1.1). Catalysed by thiosulfate/3-mercaptopyruvate sulfurtransferase: Celal_0335; thiosulfate sulfurtransferase: Celal_0722.
- UDP-glucose <=> UDP-glucuronate. UDP-glucose + H2O + 2 NAD+ <=> UDP-glucuronate + 2 NADH + 2 H+ (R00286, EC 1.1.1.22). Catalysed by UDPglucose 6-dehydrogenase: Celal_3146.
- (R)-Lactate <=> Pyruvate. (R)-Lactate + NAD+ <=> Pyruvate + NADH + H+ (R00704, EC 1.1.1.28). Catalysed by D-lactate dehydrogenase: Celal_2963, Celal_3023.
- D-Fructose 1-phosphate <=> Glycerone phosphate. D-Fructose 1-phosphate <=> Glycerone phosphate + D-Glyceraldehyde (R02568, EC 4.1.2.13). Catalysed by fructose-bisphosphate aldolase, class II: Celal_2244; fructose-bisphosphate aldolase, class I: Celal_2960.
- D-Glucose 1-phosphate <=> alpha-D-Glucose. D-Glucose 1-phosphate + H2O <=> alpha-D-Glucose + Orthophosphate (R00947, EC 3.1.3.10). Catalysed by glucose-1-phosphatase: Celal_4282.
- alpha-D-Glucose <=> beta-D-Glucose (R01602, EC 5.1.3.3). Catalysed by aldose 1-epimerase: Celal_2515, Celal_2647.
- beta-D-Glucose <=> D-Glucono-1,5-lactone. beta-D-Glucose + NAD+ <=> D-Glucono-1,5-lactone + NADH + H+ (R01520, EC 1.1.1.47). Catalysed by glucose 1-dehydrogenase: Celal_1811.
- D-Glucono-1,5-lactone <=> D-Gluconic acid. D-Glucono-1,5-lactone + H2O <=> D-Gluconic acid (R01519, EC 3.1.1.17). Catalysed by gluconolactonase: Celal_0292, Celal_2505.
- beta-D-Glucose <=> D-Glucono-1,5-lactone. beta-D-Glucose + NADP+ <=> D-Glucono-1,5-lactone + NADPH + H+ (R01521, EC 1.1.1.47). Catalysed by glucose 1-dehydrogenase: Celal_1811.
- beta-D-Glucose <=> beta-D-Glucose 6-phosphate. ATP + beta-D-Glucose <=> ADP + beta-D-Glucose 6-phosphate (R01600, EC 2.7.1.2). Catalysed by glucokinase: Celal_2959.
- beta-D-Glucose <=> beta-D-Glucose 6-phosphate. Polyphosphate + beta-D-Glucose <=> Polyphosphate + beta-D-Glucose 6-phosphate (R02187, EC 2.7.1.63). Catalysed by polyphosphate glucokinase: Celal_0530.
- alpha-D-Glucose <=> alpha-D-Glucose 6-phosphate. ATP + alpha-D-Glucose <=> ADP + alpha-D-Glucose 6-phosphate (R01786, EC 2.7.1.2). Catalysed by glucokinase: Celal_2959.
- alpha-D-Glucose <=> alpha-D-Glucose 6-phosphate. Polyphosphate + alpha-D-Glucose <=> Polyphosphate + alpha-D-Glucose 6-phosphate (R02189, EC 2.7.1.63). Catalysed by polyphosphate glucokinase: Celal_0530.
- D-Glucose 1-phosphate <=> alpha-D-Glucose 6-phosphate (R00959, EC 5.4.2.2). Catalysed by phosphoglucomutase: Celal_0092.
- Pyridoxamine <=> Pyridoxal. Pyridoxamine + H2O + Oxygen <=> Pyridoxal + Ammonia + Hydrogen peroxide (R01710, EC 1.4.3.5). Catalysed by pyridoxamine 5'-phosphate oxidase: Celal_2626, Celal_2892.
- Pyridoxine <=> Pyridoxal. Pyridoxine + Oxygen <=> Pyridoxal + Hydrogen peroxide (R01711, EC 1.4.3.5). Catalysed by pyridoxamine 5'-phosphate oxidase: Celal_2626, Celal_2892.
- L-Homoserine <=> O-Phospho-L-homoserine. ATP + L-Homoserine <=> ADP + O-Phospho-L-homoserine (R01771, EC 2.7.1.39). Catalysed by homoserine kinase: Celal_2920.
- O-Phospho-L-homoserine <=> L-Threonine. O-Phospho-L-homoserine + H2O <=> L-Threonine + Orthophosphate (R01466, EC 4.2.3.1). Catalysed by threonine synthase: Celal_2917.
- L-Threonine <=> Glycine. L-Threonine <=> Glycine + Acetaldehyde (R00751, EC 4.1.2.48). Catalysed by threonine aldolase: Celal_3432.
- L-Homoserine <=> L-Aspartate 4-semialdehyde. L-Homoserine + NAD+ <=> L-Aspartate 4-semialdehyde + NADH + H+ (R01773, EC 1.1.1.3). Catalysed by bifunctional aspartokinase / homoserine dehydrogenase 1: Celal_2162, Celal_2921.
- L-Homoserine <=> L-Aspartate 4-semialdehyde. L-Homoserine + NADP+ <=> L-Aspartate 4-semialdehyde + NADPH + H+ (R01775, EC 1.1.1.3). Catalysed by bifunctional aspartokinase / homoserine dehydrogenase 1: Celal_2162, Celal_2921.
- (S)-Lactaldehyde <=> (S)-Lactate. (S)-Lactaldehyde + NAD+ + H2O <=> (S)-Lactate + NADH + H+ (R01446, EC 1.2.1.22). Catalysed by lactaldehyde dehydrogenase / glycolaldehyde dehydrogenase: Celal_2517.
- epsilon-Caprolactone <=> 6-Hydroxyhexanoic acid. epsilon-Caprolactone + H2O <=> 6-Hydroxyhexanoic acid (R03751, EC 3.1.1.17). Catalysed by gluconolactonase: Celal_0292, Celal_2505.
- LL-2,6-Diaminoheptanedioate <=> meso-2,6-Diaminoheptanedioate (R02735, EC 5.1.1.7). Catalysed by diaminopimelate epimerase: Celal_0007.
- meso-2,6-Diaminoheptanedioate <=> L-Lysine. meso-2,6-Diaminoheptanedioate <=> L-Lysine + CO2 (R00451, EC 4.1.1.20). Catalysed by diaminopimelate decarboxylase: Celal_0333.
- D-Allose 6-phosphate <=> D-Allulose 6-phosphate (R09030, EC 5.3.1.6). Catalysed by ribose 5-phosphate isomerase B: Celal_1471.
- 3-Hydroxy-3-(4-methylpent-3-en-1-yl)glutaryl-CoA <=> 7-Methyl-3-oxo-6-octenoyl-CoA. 3-Hydroxy-3-(4-methylpent-3-en-1-yl)glutaryl-CoA <=> 7-Methyl-3-oxo-6-octenoyl-CoA + Acetate (R08090, EC 4.1.3.4). Catalysed by hydroxymethylglutaryl-CoA lyase: Celal_0342.
- 7-Methyl-3-oxo-6-octenoyl-CoA <=> 5-Methylhex-4-enoyl-CoA + Acetyl-CoA. 7-Methyl-3-oxo-6-octenoyl-CoA + CoA <=> 5-Methylhex-4-enoyl-CoA + Acetyl-CoA (R08091, EC 2.3.1.16). Catalysed by acetyl-CoA acyltransferase: Celal_0105.
- 5-Methyl-3-oxo-4-hexenoyl-CoA <=> 3-Methylcrotonyl-CoA. 5-Methyl-3-oxo-4-hexenoyl-CoA + CoA <=> 3-Methylcrotonyl-CoA + Acetyl-CoA (R08095, EC 2.3.1.16). Catalysed by acetyl-CoA acyltransferase: Celal_0105.
- O-Phospho-L-serine <=> 3-Phosphonooxypyruvate. O-Phospho-L-serine + 2-Oxoglutarate <=> 3-Phosphonooxypyruvate + L-Glutamate (R04173, EC 2.6.1.52). Catalysed by phosphoserine aminotransferase: Celal_4202.
- 2,3,4,5-Tetrahydrodipicolinate <=> (2S,4S)-4-Hydroxy-2,3,4,5-tetrahydrodipicolinate. 2,3,4,5-Tetrahydrodipicolinate + NAD+ + H2O <=> (2S,4S)-4-Hydroxy-2,3,4,5-tetrahydrodipicolinate + NADH + H+ (R04198, EC 1.17.1.8). Catalysed by 4-hydroxy-tetrahydrodipicolinate reductase: Celal_2774.
- 2,3,4,5-Tetrahydrodipicolinate <=> (2S,4S)-4-Hydroxy-2,3,4,5-tetrahydrodipicolinate. 2,3,4,5-Tetrahydrodipicolinate + NADP+ + H2O <=> (2S,4S)-4-Hydroxy-2,3,4,5-tetrahydrodipicolinate + NADPH + H+ (R04199, EC 1.17.1.8). Catalysed by 4-hydroxy-tetrahydrodipicolinate reductase: Celal_2774.
- Protoanemonin <=> cis-Acetylacrylate. Protoanemonin + H2O <=> cis-Acetylacrylate (R05510, EC 3.1.1.45). Catalysed by carboxymethylenebutenolidase: Celal_1462.
- 2,3,4,5-Tetrahydrodipicolinate <=> N-Succinyl-2-L-amino-6-oxoheptanedioate. Succinyl-CoA + 2,3,4,5-Tetrahydrodipicolinate + H2O <=> CoA + N-Succinyl-2-L-amino-6-oxoheptanedioate (R04365, EC 2.3.1.117). Catalysed by 2,3,4,5-tetrahydropyridine-2,6-dicarboxylate N-succinyltransferase: Celal_0309.
- N-Succinyl-LL-2,6-diaminoheptanedioate <=> N-Succinyl-2-L-amino-6-oxoheptanedioate. N-Succinyl-LL-2,6-diaminoheptanedioate + 2-Oxoglutarate <=> N-Succinyl-2-L-amino-6-oxoheptanedioate + L-Glutamate (R04475, EC 2.6.1.17). Catalysed by acetylornithine/N-succinyldiaminopimelate aminotransferase: Celal_0958, Celal_2732.
- cis-4-Carboxymethylenebut-2-en-4-olide <=> 2-Maleylacetate. cis-4-Carboxymethylenebut-2-en-4-olide + H2O <=> 2-Maleylacetate (R03893, EC 3.1.1.45). Catalysed by carboxymethylenebutenolidase: Celal_1462.
- Chloroacetaldehyde <=> Chloroacetic acid. Chloroacetaldehyde + NAD+ + H2O <=> Chloroacetic acid + NADH + H+ (R05286, EC 1.2.1.3). Catalysed by aldehyde dehydrogenase (NAD+): Celal_3659.
- Chloroacetic acid <=> Glycolate. Chloroacetic acid + H2O <=> Glycolate + Hydrochloric acid (R05287, EC 3.8.1.2). Catalysed by 2-haloacid dehalogenase: Celal_2572, Celal_2698.
- trans-3-Chloroallyl aldehyde <=> trans-3-Chloroacrylic acid. trans-3-Chloroallyl aldehyde + H2O <=> trans-3-Chloroacrylic acid + 2 H+ (R05237, EC 1.2.1.3). Catalysed by aldehyde dehydrogenase (NAD+): Celal_3659.
- cis-3-Chloroallyl aldehyde <=> cis-3-Chloroacrylic acid. cis-3-Chloroallyl aldehyde + H2O <=> cis-3-Chloroacrylic acid + 2 H+ (R05238, EC 1.2.1.3). Catalysed by aldehyde dehydrogenase (NAD+): Celal_3659.
- Benzoylacetyl-CoA <=> Benzoyl-CoA. Benzoylacetyl-CoA + CoA <=> Benzoyl-CoA + Acetyl-CoA (R05506, EC 2.3.1.16). Catalysed by acetyl-CoA acyltransferase: Celal_0105.
- Phenylpropanoate <=> cis-3-(Carboxy-ethyl)-3,5-cyclo-hexadiene-1,2-diol. Phenylpropanoate + Oxygen + NADH + H+ <=> cis-3-(Carboxy-ethyl)-3,5-cyclo-hexadiene-1,2-diol + NAD+ (R06782, EC 1.14.12.19). Catalysed by 3-phenylpropionate/trans-cinnamate dioxygenase ferredoxin reductase component: Celal_3018.
- cis-2-Chloro-4-carboxymethylenebut-2-en-1,4-olide <=> 2-Chloromaleylacetate. cis-2-Chloro-4-carboxymethylenebut-2-en-1,4-olide + H2O <=> 2-Chloromaleylacetate (R05511, EC 3.1.1.45). Catalysed by carboxymethylenebutenolidase: Celal_1462.
- trans-4-Carboxymethylenebut-2-en-4-olide <=> 2-Maleylacetate. trans-4-Carboxymethylenebut-2-en-4-olide + H2O <=> 2-Maleylacetate (R06838, EC 3.1.1.45). Catalysed by carboxymethylenebutenolidase: Celal_1462.
- 2,5-Dichloro-carboxymethylenebut-2-en-4-olide <=> 2,5-Dichloro-4-oxohex-2-enedioate. 2,5-Dichloro-carboxymethylenebut-2-en-4-olide + H2O <=> 2,5-Dichloro-4-oxohex-2-enedioate (R06835, EC 3.1.1.45). Catalysed by carboxymethylenebutenolidase: Celal_1462.
- 2-Phenylacetamide <=> Phenylacetic acid. 2-Phenylacetamide + H2O <=> Phenylacetic acid + Ammonia (R02540, EC 3.5.1.4). Catalysed by amidase: Celal_2431.
- Phenylacetonitrile <=> Phenylacetic acid. Phenylacetonitrile + 2 H2O <=> Phenylacetic acid + Ammonia (R07855, EC 3.5.5.1). Catalysed by nitrilase: Celal_0969.
- Benzonitrile <=> Benzoate. Benzonitrile + 2 H2O <=> Benzoate + Ammonia (R05591, EC 3.5.5.1). Catalysed by nitrilase: Celal_0969.
- Benzamide <=> Benzoate. Benzamide + H2O <=> Benzoate + Ammonia (R05590, EC 3.5.1.4). Catalysed by amidase: Celal_2431.
- Trinitrotoluene <=> 4-Hydroxylamino-2,6-dinitrotoluene. Trinitrotoluene + 2 NADPH + 2 H+ <=> 4-Hydroxylamino-2,6-dinitrotoluene + 2 NADP+ + H2O (R08014, EC 1.-.-.-). Catalysed by nitroreductase / dihydropteridine reductase: Celal_3973; N-ethylmaleimide reductase: Celal_4089.
- Trinitrotoluene <=> 4-Hydroxylamino-2,6-dinitrotoluene. Trinitrotoluene + 2 NADH + 2 H+ <=> 4-Hydroxylamino-2,6-dinitrotoluene + 2 NAD+ + H2O (R08017, EC 1.-.-.-). Catalysed by nitroreductase / dihydropteridine reductase: Celal_3973; N-ethylmaleimide reductase: Celal_4089.
- Trinitrotoluene <=> 2-Hydroxylamino-4,6-dinitrotoluene. Trinitrotoluene + 2 NADH + 2 H+ <=> 2-Hydroxylamino-4,6-dinitrotoluene + 2 NAD+ + H2O (R08042, EC 1.-.-.-). Catalysed by nitroreductase / dihydropteridine reductase: Celal_3973; N-ethylmaleimide reductase: Celal_4089.
- 5-Fluoromuconolactone <=> 2-Maleylacetate. 5-Fluoromuconolactone + H2O <=> 2-Maleylacetate + Hydrofluoric acid (R08120, EC 3.1.1.45). Catalysed by carboxymethylenebutenolidase: Celal_1462.
- 4-Fluoromuconolactone <=> 2-Maleylacetate. 4-Fluoromuconolactone + H2O <=> 2-Maleylacetate + Hydrofluoric acid (R08121, EC 3.1.1.45). Catalysed by carboxymethylenebutenolidase: Celal_1462.
- L-Fucono-1,5-lactone <=> L-Fuconate. L-Fucono-1,5-lactone + H2O <=> L-Fuconate (R10689, EC 3.1.1.120). Catalysed by L-fucono-1,5-lactonase: Celal_2509.
- 2,3,5-Trichlorodienelactone <=> 2,3,5-Trichloromaleylacetate. 2,3,5-Trichlorodienelactone + H2O <=> 2,3,5-Trichloromaleylacetate (R09136, EC 3.1.1.45). Catalysed by carboxymethylenebutenolidase: Celal_1462.
- 3-Chloro-2-methyldienelactone <=> 3-Chloro-2-methylmaleylacetate. 3-Chloro-2-methyldienelactone + H2O <=> 3-Chloro-2-methylmaleylacetate (R09220, EC 3.1.1.45). Catalysed by carboxymethylenebutenolidase: Celal_1462.
- 2-Chloro-5-methyl-cis-dienelactone <=> 2-Chloro-5-methylmaleylacetate. 2-Chloro-5-methyl-cis-dienelactone + H2O <=> 2-Chloro-5-methylmaleylacetate (R09222, EC 3.1.1.45). Catalysed by carboxymethylenebutenolidase: Celal_1462.
- 2,4-Dimethylphenol <=> 4-Hydroxy-3-methylbenzaldehyde. 2,4-Dimethylphenol + 4 Oxidized azurin + H2O <=> 4-Hydroxy-3-methylbenzaldehyde + 4 Reduced azurin + 4 H+ (R11194, EC 1.17.9.1). Catalysed by 4-cresol dehydrogenase (hydroxylating) flavoprotein subunit: Celal_4032.
- beta-L-Fucopyranose <=> L-Fucono-1,5-lactone. beta-L-Fucopyranose + NADP+ <=> L-Fucono-1,5-lactone + NADPH + H+ (R13105, EC 1.1.1.435). Catalysed by L-fucose dehydrogenase: Celal_2510.
- 3,24-Dioxocholest-4-en-26-oyl-CoA <=> 3-Oxochol-4-en-24-oyl-CoA. 3,24-Dioxocholest-4-en-26-oyl-CoA + CoA <=> 3-Oxochol-4-en-24-oyl-CoA + Propanoyl-CoA (R13467, EC 2.3.1.16). Catalysed by acetyl-CoA acyltransferase: Celal_0105.
- 3,22-Dioxochol-4-en-24-oyl-CoA <=> 3-Oxopregnene-20-carboxyl-CoA. 3,22-Dioxochol-4-en-24-oyl-CoA + CoA <=> 3-Oxopregnene-20-carboxyl-CoA + Acetyl-CoA (R13471, EC 2.3.1.16). Catalysed by acetyl-CoA acyltransferase: Celal_0105.
- 3-[(3aS,4S,5R,7aS)-5-Hydroxy-7a-methyl-1-oxooctahydro-1H-inden-4-yl]-3-oxopropanoyl-CoA <=> (3aS,4S,5R,7aS)-5-Hydroxy-7a-methyl-1-oxooctahydro-1H-indene-4-carboxyl-CoA + Acetyl-CoA. 3-[(3aS,4S,5R,7aS)-5-Hydroxy-7a-methyl-1-oxooctahydro-1H-inden-4-yl]-3-oxopropanoyl-CoA + CoA <=> (3aS,4S,5R,7aS)-5-Hydroxy-7a-methyl-1-oxooctahydro-1H-indene-4-carboxyl-CoA + Acetyl-CoA (R13479, EC 2.3.1.16). Catalysed by acetyl-CoA acyltransferase: Celal_0105.
- 9-Carboxy-6-methyl-3,7-dioxononanoyl-CoA <=> 7-Carboxy-4-methyl-5-oxoheptanoyl-CoA. 9-Carboxy-6-methyl-3,7-dioxononanoyl-CoA + CoA <=> 7-Carboxy-4-methyl-5-oxoheptanoyl-CoA + Acetyl-CoA (R13483, EC 2.3.1.16). Catalysed by acetyl-CoA acyltransferase: Celal_0105.

## Other genes on the map
- Celal_3578: RbsD or FucU transport [K02431; EC 5.1.3.29]
- Celal_3019: ferredoxin [K04755]
- Celal_0645: Cupin 2 conserved barrel domain protein [K26933; EC 4.2.99.25]
- Celal_3971: Cupin 2 conserved barrel domain protein [K26933; EC 4.2.99.25]
- Celal_4220: Cupin 2 conserved barrel domain protein [K26933; EC 4.2.99.25]

## Modules complete in this genome
- Formaldehyde assimilation, ribulose monophosphate pathway (M00345)
- Pentose phosphate pathway (Pentose phosphate cycle) (M00004)
- Pentose phosphate pathway, oxidative phase, glucose-6P => ribulose-5P (M00006)
- Pentose phosphate pathway, non-oxidative phase, fructose-6P => ribose-5P (M00007)
- Dissimilatory nitrate reduction, nitrate => ammonia (M00530)
- Phosphate acetyltransferase-acetate kinase pathway, acetyl-CoA => acetate (M00579)
- Pentose phosphate pathway, archaea, fructose-6P => ribose-5P (M00580)
- CAM (Crassulacean acid metabolism), dark (M00168)

## Related pathways
- Glycolysis / Gluconeogenesis; Citrate cycle (TCA cycle); Pentose phosphate pathway; Fructose and mannose metabolism; Ascorbate and aldarate metabolism; Purine metabolism; Glycine, serine and threonine metabolism; Lysine biosynthesis; Lysine degradation; Tyrosine metabolism; Phenylalanine metabolism; Chlorocyclohexane and chlorobenzene degradation; Benzoate degradation; Fluorobenzoate degradation; Inositol phosphate metabolism; Pyruvate metabolism; Toluene degradation; Chloroalkane and chloroalkene degradation; Aminobenzoate degradation; Glyoxylate and dicarboxylate metabolism; Nitrotoluene degradation; Styrene degradation; Methane metabolism; Carbon fixation by Calvin cycle; Other carbon fixation pathways; Vitamin B6 metabolism; Nicotinate and nicotinamide metabolism; Pinene, camphor and geraniol degradation; Nitrogen metabolism; Sulfur metabolism
